Metabolite Repair in an organism or community that the file does not name
Subsystem of LF_bin_15_pep (JianfengLiu1/Biohydrogen_GEMs_iMeta), a genome-scale metabolic model of an organism or community that the file does not name. It holds 8 reactions and 1 gene.
The model file names no subsystems; reactions are grouped by the subsystem or pathway that their identifiers have in BiGG, VMH, KEGG or MetaCyc, so a group may be only a fragment of its pathway.

- H2O + NADH -> (R)-NADHX in the cytosol. NADH hydratase, spontaneous (no gene).
- Adenosine 5'-(3-{5-[(2S)-5-carbamoyl-2-hydroxy-3,4-dihydropyridin-1-yl]-5-deoxy-?-D-ribofuranosyl} dihydrogen diphosphate) <-> (R)-NADHX in the cytosol. NADHX epimerase, encoded by LF_bin_15_GM000674.
- H2O + NADH -> Adenosine 5'-(3-{5-[(2S)-5-carbamoyl-2-hydroxy-3,4-dihydropyridin-1-yl]-5-deoxy-?-D-ribofuranosyl} dihydrogen diphosphate) in the cytosol. NADH hydratase, spontaneous (no gene).
- ADP + Adenosine 5'-(3-{5-[(2S)-5-carbamoyl-2-hydroxy-3,4-dihydropyridin-1-yl]-5-deoxy-?-D-ribofuranosyl} dihydrogen diphosphate) -> AMP + H+ + NADH + Phosphate in the cytosol. NADHX dehydratase, encoded by LF_bin_15_GM000674.
- H2O + NADPH -> (R)-NADPHX in the cytosol. NADPH hydratase, spontaneous (no gene).
- (R)-NADPHX <-> (S)-NADPHX in the cytosol. NADPHX epimerase, encoded by LF_bin_15_GM000674.
- ADP + (S)-NADPHX -> AMP + H+ + NADPH + Phosphate in the cytosol. NADPHX dehydratase, encoded by LF_bin_15_GM000674.
- H2O + NADPH -> (S)-NADPHX in the cytosol. NADPH hydratase, spontaneous (no gene).